A KEGG organism pathway
Organism: Enterobacter hormaechei subsp. xiangfangensis 34399 (Prokaryotes > Bacteria > Enterobacteria > Enterobacter)
Derived from the reference map by orthology, which does not show that the pathway is active here.

Reactions
- Chorismate <=> Isochorismate (R01717, EC 5.4.4.2). Catalysed by isochorismate synthase: LI66_05670; menaquinone-specific isochorismate synthase: LI66_15270.
- Isochorismate => (2S,3S)-2,3-Dihydro-2,3-dihydroxybenzoate. Isochorismate + H2O <=> (2S,3S)-2,3-Dihydro-2,3-dihydroxybenzoate + Pyruvate (R03037, EC 3.3.2.1). Catalysed by bifunctional isochorismate lyase / aryl carrier protein: LI66_05680.
- (2S,3S)-2,3-Dihydro-2,3-dihydroxybenzoate => 2,3-Dihydroxybenzoate. (2S,3S)-2,3-Dihydro-2,3-dihydroxybenzoate + NAD+ <=> 2,3-Dihydroxybenzoate + NADH + H+ (R01505, EC 1.3.1.28). Catalysed by 2,3-dihydro-2,3-dihydroxybenzoate dehydrogenase: LI66_05685.
- 2,3-Dihydroxybenzoate => Enterochelin. 6 ATP + 3 2,3-Dihydroxybenzoate + 3 L-Serine <=> Enterochelin + 6 AMP + 6 Diphosphate (R07644, EC 6.3.2.14). Catalysed by bifunctional isochorismate lyase / aryl carrier protein: LI66_05680; enterobactin synthetase component D / holo-[acyl-carrier protein] synthase: LI66_05620; 2,3-dihydroxybenzoate---[aryl-carrier protein] ligase: entE (LI66_05675); L-serine---[L-seryl-carrier protein] ligase: entF (LI66_05640).

Other genes on the map
- LI66_05690: thioesterase [K24147]

This pathway is Biosynthesis of siderophore group nonribosomal peptides - Enterobacter hormaechei subsp. xiangfangensis 34399.
KEGG pathway eclx01053
Class: Metabolism > Metabolism of terpenoids and polyketides
